One subsystem of Path2Models BMID000000140823, a genome-scale metabolic model of Hyperthermus butylicus (strain DSM 5456 / JCM 9403): 1 reaction and 3 genes.
The model assigns no subsystems; reactions are grouped by the KEGG pathway of their KEGG reaction, so a group may be only a fragment of its pathway. Arrows are two-way because the pipeline did not curate directions.

1. L-glutamate:NAD+ oxidoreductase (deaminating), EC 1.4.1.2, 1.4.1.3, 1.4.1.4
   H2O + NAD(+) + L-glutamate <=> H(+) + NADH(2-) + NH4(+) + 2-oxoglutarate  (intracellular)
   Genes: HBUT_RS04530 or HBUT_RS02580 or HBUT_RS05450

Genes: HBUT_RS04530, HBUT_RS02580, HBUT_RS05450

Subsystem: Taurine and hypotaurine metabolism